Exchange/demand reaction in Staphylococcus aureus M1216
Subsystem of AGORA2 Staphylococcus aureus M1216, a genome-scale metabolic model of Staphylococcus aureus M1216, version 2.01. It holds 184 reactions and 111 genes.

1. Demand for ATP, Cytosolic (DM_atp_c_)
   ATP + H2O → ADP + H+ + phosphate  (cytosol)
   MetaNetX MNXR892

2. DNA replication (dreplication)
   → DNA replication  (cytosol)
   Genes: U79_RS07015 and U79_RS09610 and U79_RS07885 and U79_RS10740 and U79_RS07185 and U79_RS08635 and U79_RS09520 and U79_RS14335 and U79_RS16675 and unknown gene and U79_RS07120 and (U79_RS16230 or U79_RS11355) and U79_RS10735 and U79_RS08955 and U79_RS09080 and unknown gene and U79_RS16630 and U79_RS07890 and U79_RS14340 and U79_RS08630 and U79_RS14360 and U79_RS14355 and U79_RS08525

3. Protein biosynthesis (pbiosynthesis)
   → Protein biosynthesis  (cytosol)
   Genes: U79_RS12025 and U79_RS12045 and U79_RS12010 and U79_RS11940 and U79_RS11990 and U79_RS09075 and U79_RS04175 and U79_RS12110 and U79_RS12055 and U79_RS12085 and U79_RS04130 and U79_RS07030 and U79_RS09225 and U79_RS11470 and U79_RS12015 and U79_RS12065 and U79_RS12035 and U79_RS12095 and U79_RS07070 and U79_RS09280 and U79_RS04205 and U79_RS12080 and U79_RS04535 and U79_RS12075 and (U79_RS07800 or U79_RS12040) and U79_RS12100 and U79_RS16235 and U79_RS11970 and U79_RS11980 and unknown gene and U79_RS09355 and U79_RS09740 and (U79_RS16840 or U79_RS0104065) and U79_RS04180 and U79_RS11985 and U79_RS12090 and U79_RS16705 and U79_RS10710 and U79_RS09020 and U79_RS04170 and U79_RS12030 and unknown gene and U79_RS09285 and U79_RS07300 and U79_RS14330 and U79_RS09880 and U79_RS06595 and U79_RS09500 and U79_RS09690 and U79_RS06920 and U79_RS10720 and U79_RS07215 and U79_RS06650 and U79_RS16800 and U79_RS05955 and U79_RS11945 and U79_RS12070 and U79_RS12105 and (U79_RS16895 or U79_RS07795 or U79_RS08900) and U79_RS12050 and U79_RS07140 and U79_RS12060 and U79_RS09365 and U79_RS08435 and U79_RS14405 and U79_RS09425 and unknown gene and U79_RS06645 and U79_RS16225 and U79_RS14375 and U79_RS12020 and U79_RS07155 and U79_RS10715 and U79_RS04120 and U79_RS04210 and U79_RS09495 and U79_RS09515

4. RNA transcription (rtranscription)
   → RNA transcription  (cytosol)
   Genes: U79_RS11975 and U79_RS07150 and U79_RS14435 and U79_RS14325 and U79_RS08450 and unknown gene and U79_RS04195 and U79_RS14430 and U79_RS07115 and unknown gene and U79_RS08950 and U79_RS04190 and U79_RS07265

Boundary reactions, cytosol, leaves the system: 4-Hydroxy-benzyl alcohol; 5-deoxyribose; 5-Methylthio-D-ribose; S-Adenosyl-4-methylthio-2-oxobutanoate; Hydroquinone; Sodium; Biotin; 5-Deoxyadenosine; teichuronic acid (GlcA + GalNac, 45 repeating unit).

Boundary reactions, cytosol, both ways: 4,5-dihydroxy-2,3-pentanedione; Produced biomass; Peptidoglycan polymer (n-1 subunits); Sulfur.

Boundary reactions, extracellular space, both ways: 2-Oxobutanoate; 4-Amino-5-hydroxymethyl-2-methylpyrimidine; 5-Aminosalicylic Acid (Mesalamine); 7-Aminoclonazepam; Acetate; N-Acetyl-5-Aminosalicylic Acid; Acetaldehyde; N-acetyl-D-glucosamine; N-Acetylisoniazid; N-acetylneuraminate; (R)-Acetoin; Adenine; Adenosine; Adenosylcobalamin; 2-Oxoglutarate; D-alanine; L-alanine; L-alanyl-L-aspartate; L-alanyl-L-glutamine; L-alanyl-L-glutamate; L-alanylglycine; L-alanyl-L-histidine; L-alanyl-L-leucine; L-alanyl-L-threonine; 7-Amino Nitrozepam; L-arabinose; Arbutin; L-arginine; Arsenobetaine; arsenite; arsenate; L-aspartate; Biotin; benzoate; Benzamide; calcium(2+); Cob(I)alamin; Cadmium; L-cysteinylglycine; Chloramphenicol; Choline; Choline sulfate; Citrate; Chloride; Carbon dioxide; Co2+; L-Carnitine; crotonobetaine; Cu2+; L-cysteine; Cytidine; Clonazepam; 2-deoxyadenosine; Deoxycytidine; Gemcitabine; 2,2-Difluorodeoxyuridine; Deoxyguanosine; Diacetyl; Deoxyinosine; 2-deoxy-D-ribose; Deoxyuridine; Ethanol; formaldehyde; Fe2+; Fe3+; Ferrichrome; Folate; Formate; D-Fructose; L-Fucose 1-phosphate; D-Glucose 6-phosphate; D-Galactose; galactitol; D-Glucosamine; gamma-butyrobetaine; D-glucose; D-gluconate; L-glutamine; L-glutamate; Glycine; Glycyl-L-asparagine; Glycyl-L-aspartate; glycine betaine; Glycerol; Glycerol 3-phosphate; Gly-Cys; Glycyl-L-glutamine; Glycyl-L-glutamate; Glycylleucine; Glycyl-L-methionine; Glycylphenylalanine; Glycylproline; Glycyl-L-tyrosine; proton; Water; Hydrogen sulfide; Hg2+; L-histidine; L-isoleucine; Inosine; Isoniazid; potassium; D-lactate; L-lactate; Lactose; L-leucine; L-lysine; L-malate; Maltose; Maltohexaose; maltotriose; D-Mannose; D-Mannose 6-phosphate; methanol; D-Methionine; L-methionine; L-methionyl-L-alanine; L-methionine-R-sulfoxide; L-Methionine Sulfoxide; magnesium; Mn2+; D-Mannitol; Menaquinone 7; Menaquinone 8; Sodium; Nicotinate; Nicotinamide; Nitrosochloramphenicol; Ammonium; nickel; Nitrite; Nitrate; Nitrazepam, Benzalin, Neozepam; O2; Ornithine; Lead; Protoheme; hydrogenphosphate; Pimelate; (R)-Pantothenate; Diphosphate; L-proline; Putrescine; R406; R788 (Fostamatinib); D-ribose; Riboflavin; Salicin; D-glucitol; D-serine.

Boundary reactions, extracellular space, both ways: L-serine; Siroheme; sulfate; Spermidine; Succinate; Sucrose; Thiamin; Thymidine; trimethylamine; Trimethylamine N-oxide; Trehalose; uracil; Urea; Uridine; L-valine; Xanthine; Zinc.

Genes: U79_RS07015, U79_RS09610, U79_RS07885, U79_RS10740, U79_RS07185, U79_RS08635, U79_RS09520, U79_RS14335, U79_RS16675, U79_RS07120, U79_RS16230, U79_RS11355, U79_RS10735, U79_RS08955, U79_RS09080, U79_RS16630, U79_RS07890, U79_RS14340, U79_RS08630, U79_RS14360, U79_RS14355, U79_RS08525, U79_RS12025, U79_RS12045, U79_RS12010, U79_RS11940, U79_RS11990, U79_RS09075, U79_RS04175, U79_RS12110, U79_RS12055, U79_RS12085, U79_RS04130, U79_RS07030, U79_RS09225, U79_RS11470, U79_RS12015, U79_RS12065, U79_RS12035, U79_RS12095, U79_RS07070, U79_RS09280, U79_RS04205, U79_RS12080, U79_RS04535, U79_RS12075, U79_RS07800, U79_RS12040, U79_RS12100, U79_RS16235, U79_RS11970, U79_RS11980, U79_RS09355, U79_RS09740, U79_RS16840, U79_RS0104065, U79_RS04180, U79_RS11985, U79_RS12090, U79_RS16705, U79_RS10710, U79_RS09020, U79_RS04170, U79_RS12030, U79_RS09285, U79_RS07300, U79_RS14330, U79_RS09880, U79_RS06595, U79_RS09500, U79_RS09690, U79_RS06920, U79_RS10720, U79_RS07215, U79_RS06650, U79_RS16800, U79_RS05955, U79_RS11945, U79_RS12070, U79_RS12105, U79_RS16895, U79_RS07795, U79_RS08900, U79_RS12050, U79_RS07140, U79_RS12060, U79_RS09365, U79_RS08435, U79_RS14405, U79_RS09425, U79_RS06645, U79_RS16225, U79_RS14375, U79_RS12020, U79_RS07155, U79_RS10715, U79_RS04120, U79_RS04210, U79_RS09495, U79_RS09515, U79_RS11975, U79_RS07150, U79_RS14435, U79_RS14325, U79_RS08450, U79_RS04195, U79_RS14430, U79_RS07115, U79_RS08950, U79_RS04190, U79_RS07265